target_model_Cluster32_terpene_nrps (kaist-sbml/gem): Geraniol degradation
Organism: an organism or community that the file does not name
3 reactions and 8 genes.

reaction | equation | compartment | EC | gene rule | PMID
3-methylcrotonyl-CoA:acetyl-CoA C-acyltransferase | 5-Methyl-3-oxo-4-hexenoyl-CoA + CoA <=> 3-Methylbut-2-enoyl-CoA + Acetyl-CoA | cytoplasm | - | SVEN_RS09860 | -
7-methyl-3-oxo-6-octenoyl-CoA:acetyl-CoA C-acyltransferase | CoA + 7-Methyl-3-oxo-6-octenoyl-CoA <=> Acetyl-CoA + 5-Methylhex-4-enoyl-CoA | cytoplasm | - | SVEN_RS09860 | -
3-hydroxy-5-methylhex-4-enoyl-CoA hydro-lyase | (2E)-5-Methylhexa-2,4-dienoyl-CoA + H2O <=> 3-Hydroxy-5-methylhex-4-enoyl-CoA | cytoplasm | - | SVEN_RS28785 or SVEN_RS02310 or SVEN_RS27670 or SVEN_RS15340 or SVEN_RS08145 or SVEN_RS01330 or SVEN_RS00115 | -

Genes: SVEN_RS09860, SVEN_RS28785, SVEN_RS02310, SVEN_RS27670, SVEN_RS15340, SVEN_RS08145, SVEN_RS01330, SVEN_RS00115